Cardiolipin Biosynthesis CL(i-12:0/i-13:0/a-13:0/i-12:0) (SMP0051410, PW052318)

Organism: Homo sapiens
Category: Metabolite Pathway / Disease

Description:
Cardiolipin (CL) is an important component of the inner mitochondrial membrane where it constitutes about 20% of the total lipid composition. It is essential for the optimal function of numerous enzymes that are involved in mitochondrial energy metabolism. (Wikipedia) Cardiolipin biosynthesis occurs mainly in the mitochondria, but there also exists an alternative synthesis route for CDP-diacylglycerol that takes place in the endoplasmic reticulum. This second route may supplement this pathway. All membrane-localized enzymes are coloured dark green in the image. First, dihydroxyacetone phosphate (or glycerone phosphate) from glycolysis is used by the cytosolic enzyme glycerol-3-phosphate dehydrogenase [NAD(+)] to synthesize sn-glycerol 3-phosphate. Second, the mitochondrial outer membrane enzyme glycerol-3-phosphate acyltransferase esterifies an acyl-group to the sn-1 position of sn-glycerol 3-phosphate to form 1-acyl-sn-glycerol 3-phosphate (lysophosphatidic acid or LPA). Third, the enzyme 1-acyl-sn-glycerol-3-phosphate acyltransferase converts LPA into phosphatidic acid (PA or 1,2-diacyl-sn-glycerol 3-phosphate) by esterifying an acyl-group to the sn-2 position of the glycerol backbone. PA is then transferred to the inner mitochondrial membrane to continue cardiolipin synthesis. Fourth, magnesium-dependent phosphatidate cytidylyltransferase catalyzes the conversion of PA into CDP-diacylglycerol. Fifth, CDP-diacylglycerol--glycerol-3-phosphate 3-phosphatidyltransferase synthesizes phosphatidylglycerophosphate (PGP). Sixth, phosphatidylglycerophosphatase and protein-tyrosine phosphatase dephosphorylates PGP to form phosphatidylglycerol (PG). Last, cardiolipin synthase catalyzes the synthesis of cardiolipin by transferring a phosphatidyl group from a second CDP-diacylglycerol to PG. It requires a divalent metal cation cofactor. Newly synthesized cardiolipins undergo remodeling, a process carried out by the enzyme tafazzin. A mutated tafazzin gene disrupts this post-synthetic remodeling and causes Barth syndrome (BTHS), an X-linked human disease (PMID: 16973164). BTHS patients seem to lack acyl specificity and consequently, many potential cardiolipin species can exist (PMID: 16226238).

Reactions and transport:
1. NADH + Dihydroxyacetone phosphate + Hydrogen Ion => NAD + Glycerol 3-phosphate; catalyst: Glycerol-3-phosphate dehydrogenase [NAD(+)], cytoplasmic (GPD1)
2. Isododecanoyl-CoA + Glycerol 3-phosphate => Coenzyme A + LPA(i-12:0/0:0); catalyst: Glycerol-3-phosphate acyltransferase 1, mitochondrial (GPAM)
3. LPA(i-12:0/0:0) + Isotridecanoyl-CoA => PA(i-12:0/i-13:0) + Coenzyme A; catalyst: 1-acyl-sn-glycerol-3-phosphate acyltransferase epsilon (AGPAT5)
4. PA(i-12:0/i-13:0) + Cytidine triphosphate => Pyrophosphate + CDP-DG(i-12:0/i-13:0); catalyst: Phosphatidate cytidylyltransferase 2 (CDS2); EC 2.7.7.41
5. CDP-DG(i-12:0/i-13:0) + Glycerol 3-phosphate => Cytidine monophosphate + PGP(i-12:0/i-13:0); catalyst: CDP-diacylglycerol--glycerol-3-phosphate 3-phosphatidyltransferase, mitochondrial (PGS1); EC 2.7.8.5
6. Water + PGP(i-12:0/i-13:0) => PG(i-12:0/i-13:0) + Phosphate; catalyst: Phosphatidylglycerophosphatase and protein-tyrosine phosphatase 1 (PTPMT1)
7. PG(i-12:0/i-13:0) + CDP-DG(a-13:0/i-12:0) => Cytidine monophosphate + CL(i-12:0/i-13:0/a-13:0/i-12:0); catalyst: Cardiolipin synthase (CRLS1)

Linked pathways:
Glycolysis via Dihydroxyacetone phosphate

Proteins:
Phosphatidate cytidylyltransferase 2 (CDS2, O95674); Cardiolipin synthase (CRLS1, Q9UJA2); CDP-diacylglycerol--glycerol-3-phosphate 3-phosphatidyltransferase, mitochondrial (PGS1, Q32NB8); Glycerol-3-phosphate acyltransferase 1, mitochondrial (GPAM, Q9HCL2); Glycerol-3-phosphate dehydrogenase [NAD(+)], cytoplasmic (GPD1, P21695); Phosphatidylglycerophosphatase and protein-tyrosine phosphatase 1 (PTPMT1, Q8WUK0); 1-acyl-sn-glycerol-3-phosphate acyltransferase epsilon (AGPAT5, Q9NUQ2)

Metabolites:
CDP-DG(a-13:0/i-12:0); CDP-DG(i-12:0/i-13:0); CL(i-12:0/i-13:0/a-13:0/i-12:0); Coenzyme A; Cytidine monophosphate; Cytidine triphosphate; Dihydroxyacetone phosphate; Glycerol 3-phosphate; Hydrogen Ion; Isododecanoyl-CoA; Isotridecanoyl-CoA; LPA(i-12:0/0:0); NAD; NADH; PA(i-12:0/i-13:0); PG(i-12:0/i-13:0); PGP(i-12:0/i-13:0); Phosphate; Pyrophosphate; Water

References:
PMID 16678169, PMID 21173190, PMID 22409430, PMID 18238778, PMID 16460752, PMID 24549054, PMID 7772607, PMID 14702039, PMID 17974005